# Cardiolipin Biosynthesis CL(i-13:0/i-16:0/i-20:0/22:0) (SMP0516575)

Organism: Mus musculus
Category: Metabolite Pathway / Metabolic

## Description
Cardiolipin (CL) is an important component of the inner mitochondrial membrane where it constitutes about 20% of the total lipid composition. It is essential for the optimal function of numerous enzymes that are involved in mitochondrial energy metabolism (Wikipedia). Cardiolipin biosynthesis occurs mainly in the mitochondria, but there also exists an alternative synthesis route for CDP-diacylglycerol that takes place in the endoplasmic reticulum. This second route may supplement this pathway. All membrane-localized enzymes are coloured dark green in the image. First, dihydroxyacetone phosphate (or glycerone phosphate) from glycolysis is used by the cytosolic enzyme glycerol-3-phosphate dehydrogenase [NAD(+)] to synthesize sn-glycerol 3-phosphate. Second, the mitochondrial outer membrane enzyme glycerol-3-phosphate acyltransferase esterifies an acyl-group to the sn-1 position of sn-glycerol 3-phosphate to form 1-acyl-sn-glycerol 3-phosphate (lysophosphatidic acid or LPA). Third, the enzyme 1-acyl-sn-glycerol-3-phosphate acyltransferase converts LPA into phosphatidic acid (PA or 1,2-diacyl-sn-glycerol 3-phosphate) by esterifying an acyl-group to the sn-2 position of the glycerol backbone. PA is then transferred to the inner mitochondrial membrane to continue cardiolipin synthesis. Fourth, magnesium-dependent phosphatidate cytidylyltransferase catalyzes the conversion of PA into CDP-diacylglycerol. Fifth, CDP-diacylglycerol--glycerol-3-phosphate 3-phosphatidyltransferase synthesizes phosphatidylglycerophosphate (PGP). Sixth, phosphatidylglycerophosphatase and protein-tyrosine phosphatase dephosphorylates PGP to form phosphatidylglycerol (PG). Last, cardiolipin synthase catalyzes the synthesis of cardiolipin by transferring a phosphatidyl group from a second CDP-diacylglycerol to PG. It requires a divalent metal cation cofactor.

## Reactions among these elements
1. Dihydroxyacetone phosphate + NADH => Glycerol 3-phosphate + NAD; enzyme: Glycerol-3-phosphate dehydrogenase [NAD(+)], cytoplasmic (Gpd1)
2. Isotridecanoyl-CoA + Glycerol 3-phosphate => Coenzyme A + LysoPA(i-13:0/0:0); enzyme: Glycerol-3-phosphate acyltransferase
3. LysoPA(i-13:0/0:0) + Isohexadecanoyl-CoA => PA(i-13:0/i-16:0) + Coenzyme A; enzyme: 1-Acyl-sn-glycerol-3-phosphate acyltransferase epsilon
4. Cytidine triphosphate + PA(i-13:0/i-16:0) => Pyrophosphate + CDP-DG(i-13:0/i-16:0); enzyme: Phosphatidate cytidylyltransferase 2
5. CDP-DG(i-13:0/i-16:0) + Glycerol 3-phosphate => PGP(i-13:0/i-16:0) + Cytidine monophosphate; enzyme: CDP-diacylglycerol--glycerol-3-phosphate 3-phosphatidyltransferase, mitochondrial

## Proteins
Glycerol-3-phosphate dehydrogenase [NAD(+)], cytoplasmic (Gpd1, P13707); Glycerol-3-phosphate dehydrogenase [NAD(+)], cytoplasmic (Gpd1, Q5DTS5); 1-Acyl-sn-glycerol-3-phosphate acyltransferase epsilon (Agpat5, Q9D1E8); 1-acyl-sn-glycerol-3-phosphate acyltransferase epsilon (Agpat5, Q8CGN6); Phosphatidate cytidylyltransferase 2 (Cds2, Q99L43); Phosphatidate cytidylyltransferase 2 (Cds2, Q6NSU1); CDP-diacylglycerol--glycerol-3-phosphate 3-phosphatidyltransferase, mitochondrial (Pgs1, Q8BHF7); CDP-diacylglycerol--glycerol-3-phosphate 3-phosphatidyltransferase, mitochondrial (Pgs1, Q8R4R7); Phosphatidylglycerophosphatase and protein-tyrosine phosphatase 1 (Ptpmt1, Q66GT5); Phosphatidylglycerophosphatase and protein-tyrosine phosphatase 1 (Ptpmt1, Q9D622); Glycerol-3-phosphate acyltransferase; Cardiolipin synthase

## Genes in the diagram
Gpam, Crls1

## Metabolites
CDP-DG(i-13:0/i-16:0); Coenzyme A; Cytidine monophosphate; Cytidine triphosphate; Dihydroxyacetone phosphate; Glycerol 3-phosphate; Hydrogen Ion; Isohexadecanoyl-CoA; Isotridecanoyl-CoA; LysoPA(i-13:0/0:0); NAD; NADH; PA(i-13:0/i-16:0); PG(16:0/16:0); PGP(i-13:0/i-16:0); Phosphate; Pyrophosphate; Water

## References
PMID 3027100, PMID 3755721, PMID 3015943, PMID 1721057, PMID 16682971, PMID 16141072